Arginine and proline metabolism in Haemophilus somnus (strain 2336)
Subsystem of Path2Models BMID000000141203, a genome-scale metabolic model of Haemophilus somnus (strain 2336). It holds 22 reactions and 23 genes.
The model assigns no subsystems; reactions are grouped by the KEGG pathway of their KEGG reaction, so a group may be only a fragment of its pathway. Arrows are two-way because the pipeline did not curate directions.

reaction | equation | compartment | EC | gene rule | PMID
MNXR782_i: 2-(Nomega-L-arginino)succinate arginine-lyase (fumarate-forming) | L-argininium(1+) + fumarate(2-) <=> (N(omega)-L-arginino)succinate(1-) | intracellular | 4.3.2.1 | argH or MetaCyc_GHWT_1138_MONOMER | -
MNXR783_i: L-Citrulline:L-aspartate ligase (AMP-forming) | H(+) + diphosphate(3-) + AMP + (N(omega)-L-arginino)succinate(1-) <=> L-citrulline zwitterion + ATP + L-aspartate(1-) | intracellular | 6.3.4.5 | argG or MetaCyc_GHWT_260_MONOMER | -
MNXR3940_i: Carbamoyl-phosphate:L-ornithine carbamoyltransferase | H(+) + L-citrulline zwitterion + phosphate <=> L-ornithinium(1+) + carbamoyl phosphate(2-) | intracellular | 2.1.3.3 | MetaCyc_GHWT_1616_MONOMER | -
MNXR3986_i: L-ornithine carboxy-lyase (putrescine-forming) | H(+) + L-ornithinium(1+) <=> putrescine + CO(2) | intracellular | 4.1.1.17 | speF or MetaCyc_GHWT_448_MONOMER | -
MNXR681_i: urea-1-carboxylate amidohydrolase | 3 H(+) + urea-1-carboxylate + H2O <=> 2 CO(2) + 2 NH4(+) | intracellular | 3.5.1.54 | MetaCyc_GHWT_1962_MONOMER | -
MNXR1064_i: ATP:carbamate phosphotransferase | 2 H(+) + carbamoyl phosphate(2-) + ADP <=> CO(2) + NH4(+) + ATP | intracellular | 2.7.2.2 | - | -
MNXR33333_i: L-Glutamate:NADP+ oxidoreductase (deaminating) | H2O + NADP(+) + L-glutamate <=> H(+) + NH4(+) + 2-oxoglutarate + NADPH | intracellular | 1.4.1.13, 1.4.1.2, 1.4.1.3, 1.4.1.4 | gdhA or HSM_RS06760 or MetaCyc_GHWT_293_MONOMER | -
MNXR59766_i: L-erythro-4-hydroxyglutamate:2-oxoglutarate aminotransferase | 2-oxoglutarate + 4-hydroxy-L-glutamate(1-) <=> L-glutamate + D-4-hydroxy-2-oxoglutarate | intracellular | 2.6.1.1, 2.6.1.23 | HSM_RS06760 | -
MNXR56317_i: D-4-Hydroxy-2-oxoglutarate glyoxylate-lyase | pyruvate + glyoxylate <=> D-4-hydroxy-2-oxoglutarate | intracellular | 4.1.1.3, 4.1.2.14, 4.1.3.16 | HSM_RS00360 or oadA or HSM_RS00370 or HSM_RS02080 | -
MNXR59767_i: D-Aspartate:2-oxoglutarate aminotransferase | 4-hydroxy-L-glutamate(1-) + oxaloacetate <=> D-4-hydroxy-2-oxoglutarate + D-aspartate(1-) | intracellular | 2.6.1.21 | HSM_RS06760 | -
MNXR32767_i: L-Glutamate:ammonia ligase (ADP-forming) | H(+) + L-glutamine zwitterion + ADP + phosphate <=> NH4(+) + ATP + L-glutamate | intracellular | 6.3.1.2 | glnA or MetaCyc_GHWT_764_MONOMER | -
MNXR32778_i: ATP:L-glutamate 5-phosphotransferase | ATP + L-glutamate <=> L-gamma-glutamyl phosphate(2-) + ADP | intracellular | 2.7.2.11 | proB or MetaCyc_GHWT_60_MONOMER | -
MNXR2454_i: L-glutamate-5-semialdehyde:NADP+ 5-oxidoreductase (phosphorylating) | H(+) + L-gamma-glutamyl phosphate(2-) + NADPH <=> L-glutamic 5-semialdehyde zwitterion + NADP(+) + phosphate | intracellular | 1.2.1.41 | proA or MetaCyc_GHWT_754_MONOMER | -
MNXR2453_i: R03314 | H(+) + H2O + (S)-1-pyrroline-5-carboxylate <=> L-glutamic 5-semialdehyde zwitterion | intracellular | - | - | -
MNXR55820_i: L-Proline:NADP+ 5-oxidoreductase | 2 H(+) + (S)-1-pyrroline-5-carboxylate + NADPH <=> L-proline + NADP(+) | intracellular | 1.5.1.2 | proC or MetaCyc_GHWT_343_MONOMER | -
MNXR3012_i: trans-4-Hydroxy-L-proline:NADP+ 5-oxidoreductase | H(+) + H(+) + NADPH + 1-pyrroline-3-hydroxy-5-carboxylate <=> NADP(+) + trans-4-hydroxy-L-proline zwitterion | intracellular | 1.5.1.12, 1.5.1.2 | proC | -
MNXR3011_i: trans-4-Hydroxy-L-proline:NAD+ 5-oxidoreductase | H(+) + H(+) + NADH(2-) + 1-pyrroline-3-hydroxy-5-carboxylate <=> NAD(+) + trans-4-hydroxy-L-proline zwitterion | intracellular | 1.5.1.12, 1.5.1.2 | proC | -
MNXR59472_i: trans-4-Hydroxy-L-proline:(acceptor) oxidoreductase | H(+) + FADH2 + 1-pyrroline-3-hydroxy-5-carboxylate <=> trans-4-hydroxy-L-proline zwitterion + FAD | intracellular | 1.5.-.-, 1.5.1.12, 1.5.99.8 | proC | -
MNXR4062_i: L-Proline:NAD+ 5-oxidoreductase | H(+) + H(+) + NADH(2-) + (S)-1-pyrroline-5-carboxylate <=> L-proline + NAD(+) | intracellular | 1.5.1.2, 1.5.99.8 | proC | -
MNXR32818_i: L-glutamate:NAD+ oxidoreductase (deaminating) | H2O + NAD(+) + L-glutamate <=> H(+) + NADH(2-) + NH4(+) + 2-oxoglutarate | intracellular | 1.4.1.2, 1.4.1.3, 1.4.1.4 | gdhA or HSM_RS06760 | -
MNXR32746_i: L-Glutamine amidohydrolase | H2O + L-glutamine zwitterion <=> NH4(+) + L-glutamate | intracellular | 1.4.1.13, 1.4.7.1, 3.5.1.2, 3.5.1.38, 4.3.3.6, 6.3.5.4, 6.3.5.5 | glnA | -
MNXR56693_i: L-proline:(acceptor) oxidoreductase | H(+) + AH2 + (S)-1-pyrroline-5-carboxylate <=> L-proline + an oxidized electron acceptor | intracellular | 1.5.99.8 | proC | -